463025.4 (emmamglass/ProbioticsAndWomensHealth): Phosphonate and phosphinate metabolism
Organism: Bordetella bronchialis
4 reactions and 6 genes.
The model file names no subsystems; reactions are grouped by the subsystem or pathway that their identifiers have in BiGG, VMH, KEGG or MetaCyc, so a group may be only a fragment of its pathway.
Identifiers like sxi:SXIM_43020 are KEGG genes, often of other species, which seem to stand in for this genome's matching genes.

- Demethylphosphinothricin + Acetyl-CoA <-> N-Adpt + CoA + H+ in the cytosol. acetyl-CoA:demethylphosphinothricin N-acetyltransferase (EC 2.3.1.-, 2.3.1.183), encoded by sxi:SXIM_43020 or svc:STVA_27230.
- N-Adpt + H2O + 3 ATP + 2 L-Alanine <-> N-Acetyldemethylphosphinothricin tripeptide + 3 PPi + 3 AMP + 6 H+ in the cytosol. N-acetyldemethylphosphinothricin:L-alanine:L-alanine ligase(AMP-forming), encoded by ag:CAJ14037.
- 3-Phosphonopyruvate -> Phosphoenolpyruvate + H+ in the cytosol. Phosphoenolpyruvate 2,3-phosphonomutase (EC 5.4.2.9), encoded by llu:AKJ09_10387 or bbro:BAU06_01990.
- Ciliatine + Pyruvate <-> Phosphonoacetaldehyde + L-Alanine in the cytosol. (2-Aminoethyl)phosphonate:pyruvate aminotransferase (EC 2.6.1.37), encoded by bbro:BAU06_06005.

Genes: sxi:SXIM_43020, svc:STVA_27230, ag:CAJ14037, llu:AKJ09_10387, bbro:BAU06_01990, bbro:BAU06_06005